Path2Models BMID000000141935: Pyrimidine metabolism
Organism: Flavobacteriaceae bacterium (strain 3519-10)
71 reactions and 69 genes.
The model assigns no subsystems; reactions are grouped by the KEGG pathway of their KEGG reaction, so a group may be only a fragment of its pathway. Arrows are two-way because the pipeline did not curate directions.

reaction | equation | compartment | EC | gene rule | PMID
ATP:UMP phosphotransferase | UDP + ADP ⇌ ATP + UMP(2-) | intracellular | 2.7.4.14, 2.7.4.22, 2.7.4.25, 2.7.4.4 | FIC_01286 or FIC_01284 or MetaCyc_GHFZ_1284_MONOMER or MetaCyc_GHFZ_1286_MONOMER | -
UMP:diphosphate phospho-alpha-D-ribosyltransferase | uracil + 5-phosphoribosyl diphosphate ⇌ diphosphate(3-) + UMP(2-) | intracellular | 2.4.2.9 | FIC_00665 or MetaCyc_GHFZ_665_MONOMER | -
Orotidine-5'-phosphate:diphosphate phospho-alpha-D-ribosyl-transferase | orotate + 5-phosphoribosyl diphosphate ⇌ diphosphate(3-) + orotidine 5'-phosphate(3-) | intracellular | 2.4.2.10 | FIC_01694 or MetaCyc_GHFZ_1694_MONOMER | -
orotidine-5'-phosphate carboxy-lyase (UMP-forming) | H(+) + orotidine 5'-phosphate(3-) ⇌ CO(2) + UMP(2-) | intracellular | 4.1.1.23 | FIC_01694 or MetaCyc_GHFZ_1694_MONOMER | -
ATP:uridine 5'-phosphotransferase | H(+) + ADP + UMP(2-) ⇌ uridine + ATP | intracellular | 2.7.1.48 | FIC_00953 or MetaCyc_GHFZ_953_MONOMER | -
UTP:uridine 5'-phosphotransferase | 2 H(+) + UDP + UMP(2-) ⇌ UTP (3-) + uridine | intracellular | 2.7.1.48 | FIC_00953 | -
GTP:uridine 5'-phosphotransferase | H(+) + uridine + GTP ⇌ H(+) + GDP(2-) + UMP(2-) | intracellular | 2.7.1.48 | FIC_00953 or MetaCyc_GHFZ_953_MONOMER | -
GTP:cytidine 5'-phosphotransferase | H(+) + cytidine + GTP ⇌ H(+) + GDP(2-) + CMP | intracellular | 2.7.1.-, 2.7.1.48 | FIC_00953 | -
ITP:uridine 5'-phosphotransferase | 2 H(+) + UMP(2-) + IDP ⇌ uridine + ITP(3-) | intracellular | 2.7.1.48 | FIC_00953 | -
ITP:cytidine 5'-phosphotransferase | 2 H(+) + CMP + IDP ⇌ cytidine + ITP(3-) | intracellular | 2.7.1.48 | FIC_00953 | -
ATP:cytidine 5'-phosphotransferase | H(+) + CMP + ADP ⇌ ATP + cytidine | intracellular | 2.7.1.-, 2.7.1.48, 2.7.1.76 | FIC_00953 | -
UTP:cytidine 5'-phosphotransferase | 2 H(+) + UDP + CMP ⇌ UTP (3-) + cytidine | intracellular | 2.7.1.48 | FIC_00953 | -
dATP:cytidine 5'-phosphotransferase | H(+) + CMP + dADP ⇌ dATP + cytidine | intracellular | 2.7.1.48 | FIC_00953 | -
dGTP:cytidine 5'-phosphotransferase | 2 H(+) + CMP + dGDP ⇌ cytidine + dGTP(3-) | intracellular | 2.7.1.48 | FIC_00953 | -
dTTP:cytidine 5'-phosphotransferase | 2 H(+) + dTDP + CMP ⇌ cytidine + dTTP(3-) | intracellular | 2.7.1.48 | FIC_00953 | -
dCTP:cytidine 5'-phosphotransferase | 2 H(+) + CMP + dCDP ⇌ cytidine + dCTP(3-) | intracellular | 2.7.1.48 | FIC_00953 | -
dUTP:cytidine 5'-phosphotransferase | 2 H(+) + CMP + dUDP ⇌ cytidine + dUTP(3-) | intracellular | 2.7.1.48 | FIC_00953 | -
Cytidine-5'-monophosphate phosphohydrolase | H2O + CMP ⇌ cytidine + phosphate | intracellular | 3.1.3.1, 3.1.3.2, 3.1.3.5 | FIC_00475 or FIC_02567 | -
Cytidine aminohydrolase | H(+) + H2O + cytidine ⇌ NH4(+) + uridine | intracellular | 3.5.4.5 | FIC_02079 or MetaCyc_GHFZ_2079_MONOMER | -
UTP:ammonia ligase (ADP-forming) | 2 H(+) + CTP(3-) + ADP + phosphate ⇌ UTP (3-) + NH4(+) + ATP | intracellular | 6.3.4.2 | FIC_00251 | -
dCMP aminohydrolase | H(+) + H2O + dCMP(2-) ⇌ NH4(+) + dUMP | intracellular | 3.5.4.12, 3.5.4.14 | FIC_00166 or MetaCyc_GHFZ_166_MONOMER | -
dUTP nucleotidohydrolase | H2O + dUTP(3-) ⇌ H(+) + diphosphate(3-) + dUMP | intracellular | 3.6.1.19, 3.6.1.23 | FIC_00224 or FIC_01566 or FIC_01700 or MetaCyc_GHFZ_224_MONOMER | -
ATP:deoxyuridine 5'-phosphotransferase | H(+) + dUMP + ADP ⇌ ATP + 2'-deoxyuridine | intracellular | 2.7.1.21, 2.7.1.76 | FIC_02576 or MetaCyc_GHFZ_2576_MONOMER | -
Deoxycytidine aminohydrolase | H(+) + H2O + 2'-deoxycytidine ⇌ NH4(+) + 2'-deoxyuridine | intracellular | 3.5.4.14, 3.5.4.5 | FIC_02079 | -
deoxyuridine:orthophosphate 2-deoxy-D-ribosyltransferase | 2'-deoxyuridine + phosphate ⇌ uracil + 2-deoxy-alpha-D-ribose 1-phosphate(2-) | intracellular | 2.4.2.1, 2.4.2.2, 2.4.2.23, 2.4.2.4 | FIC_00216 | -
thymidine:phosphate deoxy-alpha-D-ribosyltransferase | thymidine + phosphate ⇌ thymine + 2-deoxy-alpha-D-ribose 1-phosphate(2-) | intracellular | 2.4.2.2, 2.4.2.4 | - | -
Uridine:phosphate alpha-D-ribosyltransferase | uridine + phosphate ⇌ uracil + alpha-D-ribose 1-phosphate(2-) | intracellular | 2.4.2.2, 2.4.2.3 | FIC_02400 | -
uracil hydro-lyase (adding D-ribose 5-phosphate;pseudouridine-5'-phosphate-forming) | H2O + pseudouridine 5'-phosphate(2-) ⇌ uracil + D-ribose 5-phosphate | intracellular | 3.2.-.-, 4.2.1.70 | MetaCyc_GHFZ_312_MONOMER or MetaCyc_GHFZ_2075_MONOMER | -
Cytosine aminohydrolase | H(+) + H2O + cytosine ⇌ NH4(+) + uracil | intracellular | 3.5.4.1 | - | -
dCTP aminohydrolase | H(+) + H2O + dCTP(3-) ⇌ NH4(+) + dUTP(3-) | intracellular | 3.5.4.13, 3.5.4.14 | MetaCyc_GHFZ_224_MONOMER | -
dUTP:uridine 5'-phosphotransferase | 2 H(+) + dUDP + UMP(2-) ⇌ uridine + dUTP(3-) | intracellular | 2.7.1.48 | FIC_00953 | -
ATP:dUDP phosphotransferase | H(+) + ATP + dUDP ⇌ dUTP(3-) + ADP | intracellular | 2.7.4.6 | FIC_01359 or MetaCyc_GHFZ_1359_MONOMER | -
dATP:uridine 5'-phosphotransferase | H(+) + dADP + UMP(2-) ⇌ dATP + uridine | intracellular | 2.7.1.48 | FIC_00953 | -
dGTP:uridine 5'-phosphotransferase | 2 H(+) + dGDP + UMP(2-) ⇌ uridine + dGTP(3-) | intracellular | 2.7.1.48 | FIC_00953 | -
dTTP:uridine 5'-phosphotransferase | 2 H(+) + dTDP + UMP(2-) ⇌ uridine + dTTP(3-) | intracellular | 2.7.1.48 | FIC_00953 | -
deoxythymidine triphosphate:DNA deoxynucleotidyltransferase (DNA-directed) | diphosphate(3-) + DNA ⇌ dTTP(3-) + DNA | intracellular | 2.7.7.7 | FIC_00086 or FIC_00693 or FIC_00724 or FIC_00783 or FIC_00890 or FIC_00920 or FIC_01144 or FIC_01309 or FIC_01363 or FIC_01380 | -
Deoxycytidine triphosphate:DNA deoxynucleotidyltransferase (DNA-directed) | diphosphate(3-) + DNA ⇌ dCTP(3-) + DNA | intracellular | 2.7.7.7 | FIC_00086 or FIC_00693 or FIC_00724 or FIC_00783 or FIC_00890 or FIC_00920 or FIC_01144 or FIC_01309 or FIC_01363 or FIC_01380 | -
dCTP:uridine 5'-phosphotransferase | 2 H(+) + dCDP + UMP(2-) ⇌ uridine + dCTP(3-) | intracellular | 2.7.1.48 | FIC_00953 | -
ATP:dCDP phosphotransferase | H(+) + ATP + dCDP ⇌ dCTP(3-) + ADP | intracellular | 2.7.4.6 | FIC_01359 or MetaCyc_GHFZ_1359_MONOMER | -
Uridine 5'-monophosphate phosphohydrolase | H2O + UMP(2-) ⇌ uridine + phosphate | intracellular | 3.1.3.1, 3.1.3.2, 3.1.3.25, 3.1.3.31, 3.1.3.5, 3.1.4.16 | FIC_00475 or FIC_02567 | -
ATP:dTDP phosphotransferase | H(+) + dTDP + ATP ⇌ dTTP(3-) + ADP | intracellular | 2.7.4.6 | FIC_01359 or MetaCyc_GHFZ_1359_MONOMER | -
5,10-Methylenetetrahydrofolate:dUMP C-methyltransferase | (6R)-5,10-methylenetetrahydrofolate + dUMP ⇌ dTMP + dihydrofolate(2-) | intracellular | 2.1.1.45 | FIC_01771 or MetaCyc_GHFZ_1771_MONOMER | -
Thymidylate 5'-phosphohydrolase | H2O + dTMP ⇌ thymidine + phosphate | intracellular | 3.1.3.35, 3.1.3.5 | FIC_00475 or FIC_02567 | -
ATP:thymidine 5'-phosphotransferase | H(+) + dTMP + ADP ⇌ ATP + thymidine | intracellular | 2.7.1.21 | FIC_02576 or MetaCyc_GHFZ_2576_MONOMER | -
ATP:dTMP phosphotransferase | dTDP + ADP ⇌ dTMP + ATP | intracellular | 2.7.4.12, 2.7.4.9 | - | -
UTP:RNA uridylyltransferase | diphosphate(3-) + A 3'-phosphopolynucleotide ⇌ UTP (3-) + A 3'-phosphopolynucleotide | intracellular | 2.7.7.48, 2.7.7.52, 2.7.7.6 | FIC_00280 or FIC_00281 or FIC_01995 | -
polyribonucleotide:phosphate uridylyltransferase | UDP + A 3'-phosphopolynucleotide ⇌ A 3'-phosphopolynucleotide + phosphate | intracellular | 2.7.7.8 | FIC_00451 | -
CTP:RNA cytidylyltransferase (DNA-directed) | A 3'-phosphopolynucleotide + CTP(3-) ⇌ diphosphate(3-) + A 3'-phosphopolynucleotide | intracellular | 2.7.7.48, 2.7.7.6 | FIC_00280 or FIC_00281 or FIC_01995 | -
polyribonucleotide:phosphate cytidylyltransferase | CDP + A 3'-phosphopolynucleotide ⇌ A 3'-phosphopolynucleotide + phosphate | intracellular | 2.7.7.8 | FIC_00451 | -
Uridine triphosphate pyrophosphohydrolase | H(+) + diphosphate(3-) + UMP(2-) ⇌ UTP (3-) + H2O | intracellular | 3.1.3.31, 3.1.4.1, 3.6.1.19, 3.6.1.23, 3.6.1.8, 3.6.1.9 | FIC_01566 or FIC_01700 | -
ATP:UDP phosphotransferase | H(+) + UDP + ATP ⇌ UTP (3-) + ADP | intracellular | 2.7.4.6 | FIC_01359 or MetaCyc_GHFZ_1359_MONOMER | -
UTP:L-glutamine amido-ligase (ADP-forming) | 2 H(+) + CTP(3-) + ADP + L-glutamate + phosphate ⇌ UTP (3-) + H2O + ATP + L-glutamine zwitterion | intracellular | 6.3.4.2 | FIC_00251 or MetaCyc_GHFZ_251_MONOMER | -
hydrogen-carbonate:L-glutamine amido-ligase (ADP-forming, carbamate-phosphorylating) | H2O + 2 ATP + L-glutamine zwitterion + bicarbonate ⇌ 2 H(+) + carbamoyl phosphate(2-) + 2 ADP + L-glutamate + phosphate | intracellular | 6.3.5.5 | FIC_01016 or FIC_01018 or MetaCyc_GHFZ_1016_MONOMER or MetaCyc_GHFZ_1018_MONOMER | -
carbamoyl-phosphate:L-aspartate carbamoyltransferase | H(+) + N-carbamoyl-L-aspartate(2-) + phosphate ⇌ carbamoyl phosphate(2-) + L-aspartate(1-) | intracellular | 2.1.3.2 | FIC_01015 or MetaCyc_GHFZ_1015_MONOMER | -
UTP phosphohydrolase | H(+) + H(+) + UDP + phosphate ⇌ UTP (3-) + H2O | intracellular | 3.1.3.31, 3.1.3.8, 3.6.1.15, 3.6.1.28, 3.6.1.3, 3.6.1.39, 3.6.1.5, 3.6.1.6, 3.6.1.9, 3.6.3.44, 3.6.4.1, 3.6.4.12, 3.6.4.13, 3.6.4.2, 3.6.4.8, 3.6.4.9 | MetaCyc_GHFZ_1566_MONOMER | -
UDP phosphohydrolase | UDP + H2O ⇌ H(+) + UMP(2-) + phosphate | intracellular | 3.1.3.31, 3.6.1.15, 3.6.1.22, 3.6.1.42, 3.6.1.5, 3.6.1.6, 3.6.1.9, 3.6.4.9 | - | -
(S)-dihydroorotate:fumarate oxidoreductase | orotate + succinate(2-) ⇌ (S)-dihydroorotate + fumarate(2-) | intracellular | 1.3.98.1 | FIC_00045 or MetaCyc_GHFZ_45_MONOMER | -
(S)-dihydroorotate amidohydrolase | H2O + (S)-dihydroorotate ⇌ H(+) + N-carbamoyl-L-aspartate(2-) | intracellular | 3.5.2.3 | FIC_00226 or MetaCyc_GHFZ_226_MONOMER | -
(S)-dihydroorotate:quinone oxidoreductase | orotate + a quinol ⇌ a quinone + (S)-dihydroorotate | intracellular | 1.3.5.2 | FIC_00045 | -
(S)-dihydroorotate:NAD+ oxidoreductase | H(+) + NADH(2-) + orotate ⇌ (S)-dihydroorotate + NAD(+) | intracellular | 1.3.1.14, 1.3.3.2, 1.3.99.11 | FIC_00045 | -
ATP:pseudouridine 5'-phosphotransferase | H(+) + pseudouridine 5'-phosphate(2-) + ADP ⇌ ATP + pseudouridine | intracellular | 2.7.1.83 | - | -
2'-Deoxyuridine 5'-diphosphate:oxidized-thioredoxin 2'-oxidoreductase | thioredoxin + UDP ⇌ thioredoxin disulfide + H2O + dUDP | intracellular | 1.17.4.1 | FIC_01609 or FIC_01815 or FIC_01816 or MetaCyc_GHFZ_1609_MONOMER or MetaCyc_GHFZ_1815_MONOMER or MetaCyc_GHFZ_1816_MONOMER | -
NADPH:oxidized-thioredoxin oxidoreductase | H(+) + thioredoxin disulfide + NADPH ⇌ thioredoxin + NADP(+) | intracellular | 1.6.4.5, 1.8.1.9 | FIC_00891 or FIC_01562 or FIC_02452 or MetaCyc_GHFZ_891_MONOMER or MetaCyc_GHFZ_1562_MONOMER or MetaCyc_GHFZ_2452_MONOMER | -
2'-Deoxycytidine diphosphate:oxidized-thioredoxin 2'-oxidoreductase | thioredoxin + CDP ⇌ thioredoxin disulfide + H2O + dCDP | intracellular | 1.17.4.1 | FIC_01609 or FIC_01815 or FIC_01816 | -
ATP:dCMP phosphotransferase | dCDP + ADP ⇌ dCMP(2-) + ATP | intracellular | 2.7.4.14, 2.7.4.25, 2.7.4.- | FIC_01284 or MetaCyc_GHFZ_1284_MONOMER | -
2'-Deoxycytidine 5'-monophosphate phosphohydrolase | H2O + dCMP(2-) ⇌ 2'-deoxycytidine + phosphate | intracellular | 3.1.3.-, 3.1.3.5 | FIC_00475 or FIC_02567 | -
dCDP nucleotidohydrolase | H2O + dCDP ⇌ H(+) + dCMP(2-) + phosphate | intracellular | 3.6.1.12, 3.6.1.15, 3.6.1.19, 3.6.1.6, 3.6.1.9 | FIC_01284 | -
ATP:CDP phosphotransferase | H(+) + CDP + ATP ⇌ CTP(3-) + ADP | intracellular | 2.7.4.3, 2.7.4.6 | FIC_01359 | -
CTP phosphohydrolase | H2O + CTP(3-) ⇌ H(+) + CDP + phosphate | intracellular | 3.1.3.2, 3.1.3.8, 3.1.4.16, 3.1.4.37, 3.6.1.15, 3.6.1.28, 3.6.1.3, 3.6.1.5, 3.6.1.6, 3.6.1.9, 3.6.3.44, 3.6.4.1, 3.6.4.12, 3.6.4.13, 3.6.4.2, 3.6.4.8, 3.6.4.9 | MetaCyc_GHFZ_1566_MONOMER | -
ATP:CMP phosphotransferase | CDP + ADP ⇌ ATP + CMP | intracellular | 2.7.4.14, 2.7.4.25, 2.7.4.3 | FIC_01284 or MetaCyc_GHFZ_1284_MONOMER | -
CDP phosphohydrolase | H2O + CDP ⇌ H(+) + CMP + phosphate | intracellular | 3.1.3.2, 3.1.3.31, 3.1.4.16, 3.1.4.37, 3.6.1.15, 3.6.1.5, 3.6.1.6, 3.6.1.9, 3.6.4.9 | - | -

Genes: FIC_01609, FIC_01815, FIC_01816, MetaCyc_GHFZ_1609_MONOMER, MetaCyc_GHFZ_1815_MONOMER, MetaCyc_GHFZ_1816_MONOMER, FIC_01286, FIC_01284, MetaCyc_GHFZ_1284_MONOMER, MetaCyc_GHFZ_1286_MONOMER, FIC_01016, FIC_01018, MetaCyc_GHFZ_1016_MONOMER, MetaCyc_GHFZ_1018_MONOMER, FIC_01015, MetaCyc_GHFZ_1015_MONOMER, FIC_00226, MetaCyc_GHFZ_226_MONOMER, FIC_00045, MetaCyc_GHFZ_45_MONOMER, FIC_01694, MetaCyc_GHFZ_1694_MONOMER, FIC_00451, FIC_00280, FIC_00281, FIC_01995, FIC_01359, MetaCyc_GHFZ_1359_MONOMER, FIC_00251, MetaCyc_GHFZ_251_MONOMER, FIC_00665, MetaCyc_GHFZ_665_MONOMER, FIC_00953, MetaCyc_GHFZ_953_MONOMER, FIC_00475, FIC_02567, FIC_02400, FIC_02079, MetaCyc_GHFZ_2079_MONOMER, FIC_00891, FIC_01562, FIC_02452, MetaCyc_GHFZ_891_MONOMER, MetaCyc_GHFZ_1562_MONOMER, MetaCyc_GHFZ_2452_MONOMER, FIC_00086, FIC_00693, FIC_00724, FIC_00783, FIC_00890, FIC_00920, FIC_01144, FIC_01309, FIC_01363, FIC_01380, FIC_00166, MetaCyc_GHFZ_166_MONOMER, FIC_00224, FIC_01566, FIC_01700, MetaCyc_GHFZ_224_MONOMER, FIC_02576, MetaCyc_GHFZ_2576_MONOMER, FIC_00216, FIC_01771, MetaCyc_GHFZ_1771_MONOMER, MetaCyc_GHFZ_1566_MONOMER, MetaCyc_GHFZ_312_MONOMER, MetaCyc_GHFZ_2075_MONOMER